One subsystem of AGORA2 Enterococcus faecium E0164, a genome-scale metabolic model of Enterococcus faecium E0164, version 2.01: 12 reactions and 17 genes.

reaction | equation | compartment | EC | gene rule | PMID
S-adenosylhomocysteine nucleosidase reversible | S-Adenosyl-L-homocysteine + H2O <=> Adenine + S-Ribosyl-L-homocysteine | cytosol | 3.2.2.9 | OGC_RS11255 and OGC_RS11255 | -
S-ribosylhomocysteine cleavage enzyme | S-Ribosyl-L-homocysteine => 4,5-dihydroxy-2,3-pentanedione + L-homocysteine | cytosol | 4.4.1.21 | OGC_RS17905 | -
Cystathionine Beta-Synthase | L-homocysteine + L-serine => L-cystathionine + H2O | cytosol | 4.2.1.22 | 1138882.3.2465_8.peg or 1138882.3.305_5.peg | -
Cystathionine G-Lyase | L-cystathionine + H2O => 2-Oxobutanoate + L-cysteine + Ammonium | cytosol | 4.4.1.1 | OGC_RS17910 | -
Cysteine Desulfhydrase | L-cysteine + H2O => Hydrogen sulfide + Ammonium + Pyruvate | cytosol | 4.4.1.1 | OGC_RS17910 or OGC_RS14695 | -
cysteine synthase | O-Acetyl-L-serine + Hydrogen sulfide => Acetate + L-cysteine + H+ | cytosol | 2.5.1.47 | 1138882.3.2465_8.peg or 1138882.3.305_5.peg | -
cysteine synthase (Thiosulfate) | O-Acetyl-L-serine + Reduced thioredoxin + thiosulfate(2-) <=> Acetate + L-cysteine + H+ + Sulfite + Oxidized thioredoxin | cytosol | 2.5.1.47 | OGC_RS07245 | -
L-methionine-S-oxide reductase, reversible | L-Methionine Sulfoxide + Reduced thioredoxin <=> H2O + L-methionine + Oxidized thioredoxin | cytosol | 1.8.4.13, 1.8.4.14 | OGC_RS06275 or OGC_RS11995 or OGC_RS16160 | -
Methionine Adenosyltransferase | ATP + H2O + L-methionine => S-Adenosyl-L-methionine + phosphate + Diphosphate | cytosol | 2.5.1.6 | OGC_RS17490 | -
5 methyltetrahydropteroyltriglutamate homocysteine S methyltransferase | 5 Methyltetrahydropteroyltri L glutamate + L-homocysteine => L-methionine + Tetrahydropteroyltri L glutamate | cytosol | 2.1.1.14 | 1138882.3.982_20.peg | -
Serine acetyltransferase (EC 2.3.1.30) | Acetyl-CoA + L-serine => O-Acetyl-L-serine + CoA | cytosol | 2.3.1.30 | 1138882.3.2156_2.peg or 1138882.3.2178_1.peg or 1138882.3.2472_3.peg | -
L-Serine Ammonia-Lyase Ec:4.3.1.17 | L-serine => Ammonium + Pyruvate | cytosol | 4.3.1.17 | OGC_RS13775 and OGC_RS13780 | -

Subsystem: Methionine and cysteine metabolism